Gut microbiome atlas model msp_1782, a genome-scale metabolic model of Prevotella melaninogenica (metagenomic species pangenome msp_1782): subsystems with one or two reactions
The model file names no subsystems; reactions are grouped by the subsystem or pathway that their identifiers have in BiGG, VMH, KEGG or MetaCyc, so a group may be only a fragment of its pathway.

pyruvate fermentation to acetate and lactate I
- NAD + CoA + Pyruvate => NADH + CO2 + Acetyl-CoA in the cytosol. pyruvate:NAD+ 2-oxidoreductase (CoA-acetylating) (EC 1.2.4.1, 1.8.1.4, 2.3.1.12, 1.2.1.51), no gene assigned.

superoxide radicals degradation
- 2 O2- => O2 + H2O2 in the cytosol. Superoxide:superoxide oxidoreductase (EC 1.15.1.1), no gene assigned.

glucose and glucose-1-phosphate degradation
- H2O + Glucose-1-phosphate => Phosphate + D-Glucose + H+ in the cytosol. D-Glucose-1-phosphate phosphohydrolase (EC 3.1.3.10), no gene assigned.

D-Alanine metabolism
- L-Alanine <=> D-Alanine in the cytosol. L-Alanine racemase (EC 5.1.1.1), no gene assigned.
- ATP + 2 D-Alanine => ADP + Phosphate + H+ + Ala-Ala in the cytosol. D-AlanineD-Alanine ligase (ADP-forming) (EC 6.3.2.4), no gene assigned.

Carbon fixation pathways in prokaryotes
- NADH + H+ + Fumarate => NAD + Succinate in the cytosol. succinate:NAD+ oxidoreductase (EC 1.3.1.6), no gene assigned.

superpathway of chorismate metabolism
- H2O + GTP => Formate + H+ + 7,8-Dihydroneopterin 3'-triphosphate in the cytosol. GTP 7,8-8,9-dihydrolase (EC 3.5.4.16), no gene assigned.

S-methyl-5-thio-alpha-D-ribose 1-phosphate degradation II
- MTTL + O-Acetyl-L-homoserine => Acetate + L-Methionine + H+ in the cytosol. O-Acetyl-L-homoserine acetate-lyase (adding methanethiol) (EC 2.5.1.49, 4.2.99.10), no gene assigned.

Fructose and mannose metabolism
- GDP-mannose => H2O + GDP-4-dehydro-D-rhamnose in the cytosol. GDPmannose 4,6-hydro-lyase (EC 4.2.1.47), no gene assigned.
- NADPH + H+ + GDP-4-dehydro-D-rhamnose => NADP + GDP-L-fucose in the cytosol. GDP-L-fucose:NADP+ 4-oxidoreductase (3,5-epimerizing) (EC 1.1.1.271), no gene assigned.

beta-Alanine metabolism
- Acrylyl-CoA + FADH2 => FAD + Propionyl-CoA in the cytosol. Propanoyl-CoA:(acceptor) 2,3-oxidoreductase (EC 1.3.99.3), no gene assigned.
- ATP + beta-Alanine + Pantoate => PPi + AMP + PAN in the cytosol. (R)-Pantoate:beta-alanine ligase (AMP-forming) (EC 6.3.2.1), no gene assigned.

beta-alanine biosynthesis II
- ATP + CoA + H+ + Propionate => PPi + AMP + Propionyl-CoA in the cytosol. Propanoate:CoA ligase (AMP-forming) (EC 6.2.1.17, 6.2.1.1), no gene assigned.

choline-O-sulfate degradation
- H2O + Choline sulfate => Sulfate + H+ + Choline in the cytosol. Choline sulfate sulfohydrolase (EC 3.1.6.6), no gene assigned.

Carbon fixation in photosynthetic organisms
- D-fructose-6-phosphate + Glyceraldehyde3-phosphate <=> D-Xylulose5-phosphate + D-Erythrose4-phosphate in the cytosol. D-Fructose 6-phosphate:D-glyceraldehyde-3-phosphate glycolaldehyde (EC 2.2.1.1), no gene assigned.
- Sedoheptulose 1,7-bisphosphate <=> Glycerone-phosphate + D-Erythrose4-phosphate in the cytosol. Sedoheptulose 1,7-bisphosphate D-glyceraldehyde-3-phosphate-lyase (EC 4.1.2.13), no gene assigned.

Biotin metabolism
- PPi + Biotinyl-5-AMP => ATP + H+ + BIOT in the cytosol. Biotin:CoA ligase (AMP-forming) (EC 6.2.1.11, 6.3.4.9, 6.3.4.10, 6.3.4.11, 6.3.4.15), no gene assigned.
- Biotinyl-5-AMP + Apo-[carboxylase] => AMP + Holo-[carboxylase] in the cytosol. Biotinyl-5'-AMP:apo-[carboxylase] ligase (AMP-forming) (EC 6.3.4.9, 6.3.4.10, 6.3.4.11, 6.3.4.15), no gene assigned.

superpathway of (Kdo)2-lipid A biosynthesis
- D-Arabinose5-phosphate <=> D-Ribulose5-phosphate in the cytosol. D-Arabinose-5-phosphate ketol-isomerase (EC 5.3.1.13), no gene assigned.

sedoheptulose bisphosphate bypass
- ATP + Sedoheptulose7-phosphate => ADP + Sedoheptulose 1,7-bisphosphate in the cytosol. ATP:Sedoheptulose 7-phosphate 1-phosphotransferase (EC 2.7.1.11), no gene assigned.

L-lysine biosynthesis I
- Pyruvate + L-Aspartate4-semialdehyde => 2 H2O + H+ + Dihydrodipicolinate in the cytosol. L-Aspartate-4-semialdehyde hydro-lyase (adding pyruvate and (EC 4.2.1.52), no gene assigned.

C5-Branched dibasic acid metabolism
- ATP + CoA + Itaconate <=> ADP + Phosphate + Itaconyl-CoA in the cytosol. Itaconate:CoA ligase (ADP-forming) (EC 6.2.1.5), no gene assigned.
- Succinyl-CoA + Itaconate <=> Succinate + Itaconyl-CoA in the cytosol. Succinyl-CoA:citramalate CoA-transferase (EC 2.8.3.7), no gene assigned.

Monoterpenoid biosynthesis
- NADPH + H+ + l-Menthone => NADP + (+)-Neomenthol in the cytosol. (+)-neomenthol:NADP+ oxidoreductase (EC 1.1.1.208), no gene assigned.

Cyanoamino acid metabolism
- H2O + (R)-Amygdalin => D-Glucose + (R)-Prunasin in the cytosol. amygdalin beta-glucosidase (EC 3.2.1.117), no gene assigned.
- H2O + (R)-Prunasin => D-Glucose + Mandelonitrile in the cytosol. (R)-Prunasin beta-D-glucohydrolase (EC 3.2.1.118), no gene assigned.

Benzoate degradation
- H+ + 4-Carboxymuconolactone <=> CO2 + 3-oxoadipate-enol-lactone in the cytosol. 4-Carboxymuconolactone carboxy-lyase (EC 4.1.1.44), no gene assigned.
- H2O + 3-oxoadipate-enol-lactone => H+ + 3-Oxoadipate in the cytosol. 4-Carboxymethylbut-3-en-4-olide enol-lactonohydrolase (EC 3.1.1.24), no gene assigned.

Caprolactam degradation
- H2O + 2-Oxepanone => H+ + 6-Hydroxyhexanoate in the cytosol. epsilon-Caprolactone lactonohydrolase (EC 3.1.1.17), no gene assigned.

4-hydroxymandelate degradation
- (S)-4-Hydroxymandelate <=> (R)-4-Hydroxymandelate in the cytosol. (S)-4-Hydroxymandelate racemase (EC 5.1.2.2), no gene assigned.

lactose degradation II
- H2O + 3-Ketolactose => beta-D-Glucose + 3-Keto-beta-D-galactose in the cytosol. 3-Ketolactose galactohydrolase (EC 3.2.1.23), no gene assigned.

Selenocompound metabolism
- H2O + Selenocystathionine => NH3 + Pyruvate + Selenohomocysteine in the cytosol. Selenocystathionine L-homocysteine-lyase (deaminating) (EC 4.4.1.8), no gene assigned.
- 3 NADPH + 3 H+ + Selenite => 3 H2O + 3 NADP + Selenide in the cytosol. Hydrogen selenide:NADP+ oxidoreductase (EC 1.8.1.-), no gene assigned.

Phenylpropanoid biosynthesis
- H2O + beta-D-Glucosyl-2-coumarinate => D-Glucose + 2-Coumarinate in the cytosol. beta-D-Glucosyl-2-coumarinate glucohydrolase (EC 3.2.1.21), no gene assigned.
- S-Adenosyl-L-methionine + 5-Hydroxyferuloyl-CoA <=> S-Adenosyl-homocysteine + H+ + Sinapoyl-CoA in the cytosol. S-adenosyl-L-methionine:caffeoyl-CoA 3-O-methyltransferase (EC 2.1.1.104), no gene assigned.

Styrene degradation
- H2O + Acrylamide => NH3 + Acrylate in the cytosol. AMID5 (EC 3.5.1.4), no gene assigned.

Aminobenzoate degradation
- H2O + Benzamide => NH3 + Benzoate in the cytosol. Acylamide aminohydrolase (EC 3.5.1.4), no gene assigned.

Polyketide sugar unit biosynthesis
- 2-Oxoglutarate + dTDP-3-amino-3,6-dideoxy-D-glucose => L-Glutamate + dTDP-3-oxo-6-deoxy-D-glucose in the cytosol. rxn04285 (EC 2.6.1.89), no gene assigned.
- 2-Oxoglutarate + dTDP-3-amino-3,4,6-trideoxy-D-glucose => L-Glutamate + dTDP-3-oxo-4,6-dideoxy-D-glucose in the cytosol. rxn04288 (EC 2.6.1.-), no gene assigned.

Biosynthesis of ansamycins
- ribose-5-phosphate + Aminofructose 6-phosphate => Sedoheptulose7-phosphate + Iminoerythrose 4-phosphate in the cytosol. sedoheptulose-7-phosphate:D-glyceraldehyde-3-phosphate (EC 2.2.1.1), no gene assigned.

Biosynthesis of vancomycin group antibiotics
- FMN + (S)-4-Hydroxymandelate => FMNH2 + 4-Hydroxybenzoylformate in the cytosol. rxn04482, no gene assigned.

Metabolism of xenobiotics by cytochrome P450
- NADP + 1,2-Dihydronaphthalene-1,2-diol => NADPH + H+ + 1,2-Naphthalenediol in the cytosol. 1,2-Dihydronaphthalene-1,2-diol dehydrogenase (EC 1.3.1.20), no gene assigned.

Arachidonic acid metabolism
- 2 GSH + 5(S)-HPETE => H2O + Oxidized glutathione + 5-HETE in the cytosol. Glutathione: 5-HPETE oxidoreductase (EC 1.11.1.9), no gene assigned.
- 2 GSH + 15(S)-HPETE => H2O + Oxidized glutathione + 15(S)-HETE in the cytosol. Glutathione: 15-HPETE oxidoreductase (EC 1.11.1.9), no gene assigned.

colanic acid building blocks biosynthesis
- GDP-4-dehydro-D-rhamnose <=> GDP-4-keto-6-L-deoxygalactose in the cytosol. rxn04865 (EC 1.1.1.271), no gene assigned.

long-chain fatty acid activation
- ATP + CoA + H+ + Myristic acid => PPi + AMP + Myristoyl-CoA in the cytosol. fatty-acid--CoA ligase (tetradecanoate) (EC 6.2.1.3), no gene assigned.

hydrogen oxidation II (aerobic, NAD)
- NAD + H2 => NADH + H+ in the cytosol. Hydrogen:NAD+ oxidoreductase (EC 1.12.1.2), no gene assigned.

N-Glycan biosynthesis
- GDP-mannose + Dolichyl phosphate <=> GDP + Dolichyl phosphate D-mannose in the cytosol. GDPmannose:dolichyl-phosphate O-beta-D-mannosyltransferase (EC 2.4.1.83), no gene assigned.

S-adenosyl-L-methionine cycle I
- S-Ribosylhomocysteine => Homocysteine + 4-5-dihydroxy-2-3-pentanedione in the cytosol. S-(5-deoxy-D-ribos-5-yl)-L-homocysteine homocysteine-lyase (EC 4.4.1.21), no gene assigned.

Fatty acid elongation
- NADPH + H+ + 3-Oxoacyl-CoA => NADP + (R)-3-Hydroxyacyl-CoA in the cytosol. (3R)-3-Hydroxyacyl-CoA:NADP+ oxidoreductase (EC 1.1.1.36), no gene assigned.

Ether lipid metabolism
- NADPH + H+ + O-Alkylglycerone phosphate => NADP + 1-Alkyl-sn-glycero-3-phosphate in the cytosol. rxn06663 (EC 1.1.1.101), no gene assigned.
- Acyl-CoA + 1-Alkyl-sn-glycero-3-phosphate => CoA + 2-Acyl-1-alkyl-sn-glycero-3-phosphate in the cytosol. Acetyl-CoA:1-alkyl-sn-glycero-3-phosphate 2-O-acetyltransferase (EC 2.3.1.51), no gene assigned.

Glycosphingolipid biosynthesis - ganglio series
- H2O + GM2 => N-Acetyl-D-chondrosamine + GM3 in the cytosol. N-Acetyl-D-galactosaminyl-(N-acetylneuraminyl)-D-galactosyl-D- (EC 3.2.1.52), no gene assigned.

Penicillin and cephalosporin biosynthesis
- H2O + Penam => H+ + Penicilloic acid in the cytosol. Penicillin hydrolase (EC 3.5.2.6), no gene assigned.

hydrogen oxidation III (anaerobic, NADP)
- NADP + H2 => NADPH + H+ in the cytosol. hydrogen:NADP+ oxidoreductase (EC 1.12.1.2), no gene assigned.

UREA CYCLE
- 2 ATP + NH3 + H2CO3 => 2 ADP + Phosphate + H+ + Carbamoylphosphate in the cytosol. rxn07456 (EC 6.3.5.5), no gene assigned.

vancomycin resistance I
- H2O + Ala-Ala <=> 2 D-Alanine in the cytosol. D-Ala-D-Ala dipeptidase (EC 3.4.13.22, 3.4.17.14), no gene assigned.

Biosynthesis of unsaturated fatty acids
- NADPH + H+ + 3-Oxostearoyl-CoA => NADP + 3-Hydroxystearoyl-CoA in the cytosol. rxn07573 (EC 1.1.1.-), no gene assigned.

superpathway of cytosolic glycolysis (plants), pyruvate dehydrogenase and TCA cycle
- NAD + CoA + 2-Oxoglutarate => NADH + CO2 + Succinyl-CoA in the cytosol. 2-Oxogluterate dehydrogenase (EC 1.2.4.2, 1.8.1.4, 2.3.1.61), no gene assigned.

superpathway of fatty acid biosynthesis II (plant)
- NADH + H+ + (2E)-Hexadecenoyl-[acp] => NAD + Palmitoyl-ACP in the cytosol. enoyl-[acyl-carrier-protein] reductase (NADH) (n-C16:0) (EC 1.3.1.9), no gene assigned.

palmitate biosynthesis I (animals and fungi)
- NADPH + H+ + (2E)-Hexadecenoyl-[acp] => NADP + Palmitoyl-ACP in the cytosol. enoyl-[acyl-carrier-protein] reductase (NADPH) (n-C16:0) (EC 1.3.1.10), no gene assigned.

superpathway of branched chain amino acid biosynthesis
- NADPH + H+ + 2-Aceto-2-hydroxybutanoate => NADP + 2,3-Dihydroxy-3-methylvalerate in the cytosol. ketol-acid reductoisomerase (2-Acetolactate) (EC 1.1.1.86), no gene assigned.

1,5-anhydrofructose degradation
- NADPH + H+ + 1,5-Anhydro-D-fructose => NADP + 1,5-Anhydro-D-mannitol in the cytosol. 1,5-anhydro-D-mannitol:NADP+ oxidoreductase (EC 1.1.1.292), no gene assigned.

Retinol metabolism
- NADPH + H+ + Retinal => NADP + Retinol in the cytosol. retinol: NADP+ oxidoreductase (EC 1.1.1.-, 1.1.1.300), no gene assigned.

Lipoic acid metabolism
- 2 S-Adenosyl-L-methionine + 2 S + Protein N6-(octanoyl)lysine => 2 L-Methionine + 2 5'-Deoxyadenosine + Protein N6-(lipoyl)lysine in the cytosol. protein N6-(octanoyl)lysine:sulfur sulfurtransferase (EC 2.8.1.8), no gene assigned.

Phosphonate and phosphinate metabolism
- Acetyl-CoA + Demethylphosphinothricin <=> CoA + N-Adpt in the cytosol. acetyl-CoA:demethylphosphinothricin N-acetyltransferase (EC 2.3.1.-, 2.3.1.183), no gene assigned.

sulfide oxidation III (persulfide dioxygenase)
- H2O + O2 + S-Sulfanylglutathione => GSH + Sulfite in the cytosol. S-sulfanylglutathione:oxygen oxidoreductase (EC 1.13.11.18), no gene assigned.

ketogluconate metabolism
- NADP + L-Sorbosonate <=> NADPH + H+ + 2,5-diketo-D-gluconate in the cytosol. 2-dehydro-L-idonate:NADP+ 5-oxidoreductase (EC 1.1.1.274), no gene assigned.

ATP biosynthesis
- ADP [cytosol] + Phosphate [cytosol] + 4 H+ [extracellularC] => H2O [cytosol] + ATP [cytosol] + 3 H+ [cytosol]. ATP synthase (four protons for one ATP) (periplasm) (EC 3.6.3.14, 7.1.2.2), no gene assigned.

L-leucine degradation I
- ADP + Phosphate + Isovaleryl-CoA => ATP + CoA + Isovaleric acid in the cytosol. 4-Methyl-2-oxopentanoate:NAD+ oxidoreductase (EC 1.2.1.25), no gene assigned.